A KEGG organism pathway
Organism: Bucephala clangula (common goldeneye) (Eukaryotes > Animals > Birds > Anseriformes)
Projected from a reference pathway through KEGG orthologs, so not all of it need apply to this organism.
Only part of this genome's gene assignments is listed here. (part 3 of 6)

Further reactions:
OPC6-CoA <=> trans-2-Enoyl-OPC6-CoA. OPC6-CoA + FAD <=> trans-2-Enoyl-OPC6-CoA + FADH2 (R07892, EC 1.3.3.6). Catalysed by acyl-CoA oxidase: ACOX3, ACOX1.
OPC4-CoA <=> trans-2-Enoyl-OPC4-CoA. OPC4-CoA + FAD <=> trans-2-Enoyl-OPC4-CoA + FADH2 (R07896, EC 1.3.3.6). Catalysed by acyl-CoA oxidase: ACOX3, ACOX1.
Citrate <=> Acetyl-CoA. ATP + Citrate + CoA <=> ADP + Orthophosphate + Acetyl-CoA + Oxaloacetate (R00352, EC 2.3.3.8). Catalysed by ATP citrate (pro-S)-lyase: ACLY (308453189).
2-Oxoglutarate <=> L-Glutamate. L-Glutamate + NADP+ + H2O <=> 2-Oxoglutarate + Ammonia + NADPH + H+ (R00248, EC 1.4.1.3). Catalysed by glutamate dehydrogenase (NAD(P)+): GLUD1 (308446334).
D-Erythrose 4-phosphate + Glycerone phosphate <=> Sedoheptulose 1,7-bisphosphate. Sedoheptulose 1,7-bisphosphate <=> Glycerone phosphate + D-Erythrose 4-phosphate (R01829, EC 4.1.2.13). Catalysed by fructose-bisphosphate aldolase, class I: ALDOC, ALDOB.
Dihydrofolate <=> Tetrahydrofolate. Tetrahydrofolate + NAD+ <=> Dihydrofolate + NADH + H+ (R00936, EC 1.5.1.3). Catalysed by dihydrofolate reductase: DHFR (308455660).
Dihydrofolate <=> Tetrahydrofolate. Tetrahydrofolate + NADP+ <=> Dihydrofolate + NADPH + H+ (R00939, EC 1.5.1.3). Catalysed by dihydrofolate reductase: DHFR.
4-Methylthio-2-oxobutanoic acid <=> L-Methionine. 4-Methylthio-2-oxobutanoic acid + L-Glutamate <=> L-Methionine + 2-Oxoglutarate (R07396, EC 2.6.1.5). Catalysed by tyrosine aminotransferase: TAT.
(S)-3-Hydroxy-3-methylglutaryl-CoA <=> (R)-Mevalonate. (R)-Mevalonate + CoA + 2 NADP+ <=> (S)-3-Hydroxy-3-methylglutaryl-CoA + 2 NADPH + 2 H+ (R02082, EC 1.1.1.34). Catalysed by hydroxymethylglutaryl-CoA reductase (NADPH): HMGCR (308455609).
(R)-Mevalonate <=> (R)-5-Phosphomevalonate. ATP + (R)-Mevalonate <=> ADP + (R)-5-Phosphomevalonate (R02245, EC 2.7.1.36). Catalysed by mevalonate kinase: MVK (308450347).
(Man)1 (Ser/Thr)1 <=> (GlcNAc)1 (Man)1 (Ser/Thr)1. UDP-N-acetyl-D-glucosamine + G13027 <=> UDP + G13087 (R11407, EC 2.4.1.312). Catalysed by protein O-mannose beta-1,4-N-acetylglucosaminyltransferase: POMGNT2 (308443648).
(GlcNAc)1 (Man)1 (Ser/Thr)1 <=> O-mannose core M3. G13087 + UDP-N-acetyl-D-galactosamine <=> O-mannose core M3 + UDP (R12292, EC 2.4.1.313). Catalysed by beta-1,3-N-acetylgalactosaminyltransferase 2: B3GALNT2 (308457325).
O-mannose core M3 <=> Phospho-core M3. O-mannose core M3 + ATP <=> Phospho-core M3 + ADP (R12293, EC 2.7.1.183). Catalysed by glycoprotein-mannosyl O6-kinase: POMK (308443203).
(GalNAc)1 (GlcA)1 (GlcNAc)1 (Man)1 (Rib-ol)2 (Xyl)1 (P)3 (Ser/Thr)1 <=> (GalNAc)1 (GlcA)1 (GlcNAc)1 (Man)1 (Rib-ol)2 (Xyl)2 (P)3 (Ser/Thr)1. G13096 + UDP-D-xylose <=> G13097 + UDP (R12297, EC 2.4.2.-). Catalysed by glycosyltransferase-like protein LARGE: LARGE1 (308441936), LARGE2 (308444354).
(GalNAc)1 (GlcA)1 (GlcNAc)1 (Man)1 (Rib-ol)2 (Xyl)2 (P)3 (Ser/Thr)1 <=> (GalNAc)1 (GlcA)2 (GlcNAc)1 (Man)1 (Rib-ol)2 (Xyl)2 (P)3 (Ser/Thr)1. G13097 + UDP-D-glucuronate <=> G13098 + UDP (R12298, EC 2.4.1.-). Catalysed by glycosyltransferase-like protein LARGE: LARGE1, LARGE2.
L-2-Aminoadipate <=> 2-Oxoadipate. L-2-Aminoadipate + 2-Oxoglutarate <=> 2-Oxoadipate + L-Glutamate (R01939, EC 2.6.1.39). Catalysed by kynurenine/2-aminoadipate aminotransferase: AADAT (308442670).
L-Serine <=> Hydroxypyruvate. L-Serine + Glyoxylate <=> Hydroxypyruvate + Glycine (R00588, EC 2.6.1.45). Catalysed by alanine-glyoxylate transaminase / serine-glyoxylate transaminase / serine-pyruvate transaminase: AGXT (308447161).
Hydroxypyruvate <=> D-Glycerate. D-Glycerate + NAD+ <=> Hydroxypyruvate + NADH + H+ (R01388, EC 1.1.1.81). Catalysed by glyoxylate/hydroxypyruvate reductase: GRHPR (308455415).
L-Glutamate <=> L-Glutamyl-tRNA(Glu). tRNA(Glu) + L-Glutamate + ATP <=> L-Glutamyl-tRNA(Glu) + Diphosphate + AMP (R05578, EC 6.1.1.17). Catalysed by glutamyl-tRNA synthetase: EARS2 (308449687); bifunctional glutamyl/prolyl-tRNA synthetase: EPRS1 (308457244).
Porphobilinogen <=> Hydroxymethylbilane. 4 Porphobilinogen + H2O <=> Hydroxymethylbilane + 4 Ammonia (R00084, EC 2.5.1.61). Catalysed by hydroxymethylbilane synthase: HMBS (308452263).
Hydroxymethylbilane <=> Uroporphyrinogen III. Hydroxymethylbilane <=> Uroporphyrinogen III + H2O (R03165, EC 4.2.1.75). Catalysed by uroporphyrinogen-III synthase: UROS (308446070).
Uroporphyrinogen III <=> Coproporphyrinogen III. Uroporphyrinogen III <=> Coproporphyrinogen III + 4 CO2 (R03197, EC 4.1.1.37). Catalysed by uroporphyrinogen decarboxylase: UROD (308446696).
Glyoxylate + L-Glutamate <=> 2-Oxoglutarate + Glycine. Glycine + 2-Oxoglutarate <=> Glyoxylate + L-Glutamate (R00372, EC 2.6.1.44). Catalysed by alanine-glyoxylate transaminase / serine-glyoxylate transaminase / serine-pyruvate transaminase: AGXT.
Glyoxylate <=> Glycine. L-Alanine + Glyoxylate <=> Pyruvate + Glycine (R00369, EC 2.6.1.44). Catalysed by alanine-glyoxylate transaminase / serine-glyoxylate transaminase / serine-pyruvate transaminase: AGXT.
Hydroxypyruvate <=> D-Glycerate. D-Glycerate + NADP+ <=> Hydroxypyruvate + NADPH + H+ (R01392, EC 1.1.1.79, 1.1.1.81). Catalysed by glyoxylate/hydroxypyruvate reductase: GRHPR.
Malonyl-[acp] methyl ester <=> 3-Ketoglutaryl-[acp] methyl ester. Malonyl-[acp] methyl ester + Malonyl-[acyl-carrier protein] <=> 3-Ketoglutaryl-[acp] methyl ester + CO2 + Acyl-carrier protein (R10115, EC 2.3.1.179). Catalysed by 3-oxoacyl-[acyl-carrier-protein] synthase II: OXSM.
Glutaryl-[acp] methyl ester <=> 3-Ketopimeloyl-[acp] methyl ester. Glutaryl-[acp] methyl ester + Malonyl-[acyl-carrier protein] <=> 3-Ketopimeloyl-[acp] methyl ester + CO2 + Acyl-carrier protein (R10119, EC 2.3.1.179). Catalysed by 3-oxoacyl-[acyl-carrier-protein] synthase II: OXSM.
Dodecanoyl-[acyl-carrier protein] <=> Dodecanoic acid. Dodecanoyl-[acyl-carrier protein] + H2O <=> Acyl-carrier protein + Dodecanoic acid (R04014, EC 3.1.2.21). Catalysed by medium-chain acyl-[acyl-carrier-protein] hydrolase: OLAH (308443853).
Uridine <=> alpha-D-Ribose 1-phosphate. Uridine + Orthophosphate <=> Uracil + alpha-D-Ribose 1-phosphate (R01876, EC 2.4.2.3). Catalysed by uridine phosphorylase: UPP1 (308441032), UPP2 (308445571).
Riboflavin <=> FMN. ATP + Riboflavin <=> ADP + FMN (R00549, EC 2.7.1.26). Catalysed by riboflavin kinase: LOC308455099 (308455099), LOC308455364 (308455364).
FMN <=> FAD. ATP + FMN <=> Diphosphate + FAD (R00161, EC 2.7.7.2). Catalysed by FAD synthetase: FLAD1 (308454212).
1-Phosphatidyl-D-myo-inositol <=> (GlcNAc)1 (Ino-P)1. UDP-N-acetyl-D-glucosamine + 1-Phosphatidyl-D-myo-inositol <=> UDP + G00143 (R05916, EC 2.4.1.198). Catalysed by phosphatidylinositol N-acetylglucosaminyltransferase subunit A: PIGA (308449976); phosphatidylinositol N-acetylglucosaminyltransferase subunit H: PIGH (308444418); phosphatidylinositol N-acetylglucosaminyltransferase subunit C: PIGC (308446561); phosphatidylinositol N-acetylglucosaminyltransferase subunit Q: PIGQ (308449789); dolichol phosphate-mannose biosynthesis regulatory protein: DPM2 (308451139).
(GlcNAc)1 (Ino-P)1 <=> (GlcN)1 (Ino-P)1. G00143 + H2O <=> G00144 + Acetate (R05917, EC 3.5.1.89). Catalysed by N-acetylglucosaminylphosphatidylinositol deacetylase: PIGL (308451692).
(GlcN)1 (Ino(acyl)-P)1 <=> (GlcN)1 (Ino(acyl)-P)1 (Man)1. Dolichyl phosphate D-mannose + G00145 <=> Dolichyl phosphate + G00146 (R05919, EC 2.4.1.-). Catalysed by GPI mannosyltransferase 1 subunit X: PIGX (308447016).
(GlcN)1 (Ino(acyl)-P)1 (Man)1 <=> (GlcN)1 (Ino(acyl)-P)1 (Man)2. G00146 + Dolichyl phosphate D-mannose <=> G13128 + Dolichyl phosphate (R12350, EC 2.4.1.-). Catalysed by GPI mannosyltransferase 2: PIGV (308452541).
(GlcN)1 (Ino(acyl)-P)1 (Man)2 <=> (GlcN)1 (Ino(acyl)-P)1 (Man)2 (EtN)1 (P)1. G13128 + Phosphatidylethanolamine <=> G00148 + 1,2-Diacyl-sn-glycerol (R12351, EC 2.7.-.-). Catalysed by GPI ethanolamine phosphate transferase 1: PIGN (308440869).
(GlcN)1 (Ino(acyl)-P)1 (Man)2 (EtN)1 (P)1 <=> (GlcN)1 (Ino(acyl)-P)1 (Man)3 (EtN)1 (P)1. Dolichyl phosphate D-mannose + G00148 <=> Dolichyl phosphate + G00149 (R05922, EC 2.4.1.-). Catalysed by GPI mannosyltransferase 3: PIGB (308448151).
(GlcN)1 (Ino(acyl)-P)1 (Man)3 (EtN)1 (P)1 <=> (GlcN)1 (Ino(acyl)-P)1 (Man)3 (EtN)2 (P)2. Phosphatidylethanolamine + G00149 <=> 1,2-Diacyl-sn-glycerol + G13044 (R08107, EC 2.7.-.-). Catalysed by GPI ethanolamine phosphate transferase 2/3 subunit F: PIGF (308457235).
(GlcN)1 (Ino(acyl)-P)1 (Man)3 (EtN)2 (P)2 <=> (GlcN)1 (Ino(acyl)-P)1 (Man)3 (EtN)3 (P)3. Phosphatidylethanolamine + G13044 <=> 1,2-Diacyl-sn-glycerol + G13152 (R12702, EC 2.7.-.-). Catalysed by GPI ethanolamine phosphate transferase 2/3 subunit F: PIGF.
D-Xylulose <=> D-Xylulose 5-phosphate. ATP + D-Xylulose <=> ADP + D-Xylulose 5-phosphate (R01639, EC 2.7.1.17). Catalysed by xylulokinase: XYLB (308443529).
L-Cystathionine <=> L-Homocysteine. L-Cystathionine + H2O <=> L-Homocysteine + Ammonia + Pyruvate (R01286, EC 4.4.1.13). Catalysed by kynurenine---oxoglutarate transaminase / cysteine-S-conjugate beta-lyase / glutamine---phenylpyruvate transaminase: KYAT3 (308446747), KYAT1 (308451075).
Cob(II)yrinate a,c diamide <=> Adenosyl cobyrinate a,c diamide. 2 ATP + 2 Cob(II)yrinate a,c diamide + [Reduced NADPH---hemoprotein reductase] <=> 2 Triphosphate + 2 Adenosyl cobyrinate a,c diamide + [Oxidized NADPH---hemoprotein reductase] (R12184, EC 2.5.1.17). Catalysed by cob(I)alamin adenosyltransferase: MMAB (308450393).
5-Carboxy-2-pentenoyl-CoA <=> (3S)-3-Hydroxyadipyl-CoA. 5-Carboxy-2-pentenoyl-CoA + H2O <=> (3S)-3-Hydroxyadipyl-CoA (R06942, EC 4.2.1.17). Catalysed by enoyl-CoA hydratase: ECHS1; enoyl-CoA hydratase / 3-hydroxyacyl-CoA dehydrogenase / 3,2-trans-enoyl-CoA isomerase: EHHADH; enoyl-CoA hydratase / long-chain 3-hydroxyacyl-CoA dehydrogenase: HADHA.
(3S)-3-Hydroxyadipyl-CoA <=> 3-Oxoadipyl-CoA. (3S)-3-Hydroxyadipyl-CoA + NAD+ <=> 3-Oxoadipyl-CoA + NADH + H+ (R06941, EC 1.1.1.35). Catalysed by enoyl-CoA hydratase / 3-hydroxyacyl-CoA dehydrogenase / 3,2-trans-enoyl-CoA isomerase: EHHADH.
L-Tryptophan <=> L-Formylkynurenine. L-Tryptophan + Oxygen <=> L-Formylkynurenine (R00678, EC 1.13.11.52). Catalysed by indoleamine 2,3-dioxygenase: IDO2 (308453751).
Nicotinate D-ribonucleotide <=> Deamino-NAD+. ATP + Nicotinate D-ribonucleotide <=> Diphosphate + Deamino-NAD+ (R03005, EC 2.7.7.1, 2.7.7.18). Catalysed by nicotinamide mononucleotide adenylyltransferase: NMNAT2 (308446587), NMNAT3 (308447320), NMNAT1 (308452053).
Deamino-NAD+ <=> NAD+. ATP + Deamino-NAD+ + L-Glutamine + H2O <=> AMP + Diphosphate + NAD+ + L-Glutamate (R00257, EC 6.3.5.1). Catalysed by NAD+ synthase (glutamine-hydrolysing): NADSYN1 (308444743).
3-Methoxy-4-hydroxy-5-polyprenylbenzoate <=> 2-Polyprenyl-6-methoxyphenol. 3-Methoxy-4-hydroxy-5-polyprenylbenzoate <=> 2-Polyprenyl-6-methoxyphenol + CO2 (R08772, EC 4.1.1.130). Catalysed by 4-hydroxy-3-methoxy-5-polyprenylbenzoate decarboxylase: COQ4 (308451219).
2-Polyprenyl-3-methyl-6-methoxy-1,4-benzoquinone <=> 2-Polyprenyl-3-methyl-5-hydroxy-6-methoxy-1,4-benzoquinone. 2-Polyprenyl-3-methyl-6-methoxy-1,4-benzoquinone + NADH + Oxygen <=> 2-Polyprenyl-3-methyl-5-hydroxy-6-methoxy-1,4-benzoquinone + NAD+ + H2O (R13408, EC 1.14.13.253). Catalysed by 3-demethoxyubiquinone 3-hydroxylase (NADH): COQ7 (308449575).
ADP <=> dADP. dADP + Thioredoxin disulfide + H2O <=> Thioredoxin + ADP (R02017, EC 1.17.4.1). Catalysed by ribonucleoside-diphosphate reductase subunit M2: RRM2B (308440753), RRM2 (308453755).
GDP <=> dGDP. dGDP + Thioredoxin disulfide + H2O <=> GDP + Thioredoxin (R02019, EC 1.17.4.1). Catalysed by ribonucleoside-diphosphate reductase subunit M2: RRM2B, RRM2.
CDP <=> dCDP. dCDP + Thioredoxin disulfide + H2O <=> Thioredoxin + CDP (R02024, EC 1.17.4.1). Catalysed by ribonucleoside-diphosphate reductase subunit M2: RRM2B, RRM2.
UDP <=> dUDP. dUDP + Thioredoxin disulfide + H2O <=> Thioredoxin + UDP (R02018, EC 1.17.4.1). Catalysed by ribonucleoside-diphosphate reductase subunit M2: RRM2B, RRM2.
4-Methyl-2-oxopentanoate + Thiamin diphosphate <=> 3-Methyl-1-hydroxybutyl-ThPP + CO2 (R07601, EC 1.2.4.4). Catalysed by 2-oxoisovalerate dehydrogenase E1 component subunit alpha: LOC308456197 (308456197), LOC308456201 (308456201).
3-Methyl-1-hydroxybutyl-ThPP + Enzyme N6-(lipoyl)lysine <=> [Dihydrolipoyllysine-residue (2-methylpropanoyl)transferase] S-(3-methylbutanoyl)dihydrolipoyllysine + Thiamin diphosphate (R07602, EC 1.2.4.4). Catalysed by 2-oxoisovalerate dehydrogenase E1 component subunit alpha: LOC308456197, LOC308456201.
3-Methylbutanoyl-CoA <=> 3-Methylcrotonyl-CoA. 3-Methylbutanoyl-CoA + FAD <=> 3-Methylcrotonyl-CoA + FADH2 (R04095, EC 1.3.8.7). Catalysed by acyl-CoA dehydrogenase: ACADM.
3-Methylglutaconyl-CoA <=> (S)-3-Hydroxy-3-methylglutaryl-CoA. (S)-3-Hydroxy-3-methylglutaryl-CoA <=> 3-Methylglutaconyl-CoA + H2O (R02085, EC 4.2.1.18). Catalysed by methylglutaconyl-CoA hydratase: AUH (308455111).
Oxaloacetate <=> L-Aspartate. L-Aspartate + 2-Oxoglutarate <=> Oxaloacetate + L-Glutamate (R00355, EC 2.6.1.1). Catalysed by aspartate aminotransferase, mitochondrial: GOT2.
L-Citrulline + L-Aspartate <=> N-(L-Arginino)succinate. ATP + L-Citrulline + L-Aspartate <=> AMP + Diphosphate + N-(L-Arginino)succinate (R01954, EC 6.3.4.5). Catalysed by argininosuccinate synthase: ASS1 (308451156).
(R)-4'-Phosphopantothenoyl-L-cysteine <=> Pantetheine 4'-phosphate. (R)-4'-Phosphopantothenoyl-L-cysteine <=> Pantetheine 4'-phosphate + CO2 (R03269, EC 4.1.1.36). Catalysed by phosphopantothenoylcysteine decarboxylase: PPCDC (308447887).
Acetate <=> Acetyl-CoA. ATP + Acetate + CoA <=> AMP + Diphosphate + Acetyl-CoA (R00235, EC 6.2.1.1). Catalysed by acetyl-CoA synthetase: ACSS2 (308450103), ACSS1 (308457038).
2-Amino-3-carboxymuconate semialdehyde <=> 2-Aminomuconate semialdehyde. 2-Amino-3-carboxymuconate semialdehyde <=> 2-Aminomuconate semialdehyde + CO2 (R04323, EC 4.1.1.45). Catalysed by aminocarboxymuconate-semialdehyde decarboxylase: ACMSD (308445334).
2-Aminomuconate semialdehyde <=> 2-Aminomuconate. 2-Aminomuconate semialdehyde + NAD+ + H2O <=> 2-Aminomuconate + H+ + NADH (R03889, EC 1.2.1.32). Catalysed by aminomuconate-semialdehyde dehydrogenase: ALDH8A1 (308456948).
(R)-5-Phosphomevalonate <=> (R)-5-Diphosphomevalonate. ATP + (R)-5-Phosphomevalonate <=> ADP + (R)-5-Diphosphomevalonate (R03245, EC 2.7.4.2). Catalysed by phosphomevalonate kinase: PMVK (308454224).
Thiamine <=> Thiamin diphosphate. ATP + Thiamine <=> AMP + Thiamin diphosphate (R00619, EC 2.7.6.2). Catalysed by thiamine pyrophosphokinase: TPK1 (308443698).
Androsterone <=> Androstan-3alpha,17beta-diol. Androstan-3alpha,17beta-diol + NAD+ <=> Androsterone + NADH + H+ (R13039, EC 1.1.1.-). Catalysed by hydroxysteroid 17beta dehydrogenase 11: LOC308442713 (308442713), LOC308443408 (308443408).
3-Ureidopropionate <=> beta-Alanine. 3-Ureidopropionate + H2O <=> beta-Alanine + CO2 + Ammonia (R00905, EC 3.5.1.6). Catalysed by beta-ureidopropionase: UPB1 (308450470).
(R)-3-Ureidoisobutyrate <=> (R)-3-Amino-2-methylpropanoate. (R)-3-Ureidoisobutyrate + H2O <=> (R)-3-Amino-2-methylpropanoate + CO2 + Ammonia (R04666, EC 3.5.1.6). Catalysed by beta-ureidopropionase: UPB1.
L-Glutamine <=> Carbamoyl phosphate. 2 ATP + L-Glutamine + HCO3- + H2O <=> 2 ADP + Orthophosphate + L-Glutamate + Carbamoyl phosphate (R00575, EC 6.3.5.5). Catalysed by carbamoyl-phosphate synthase / aspartate carbamoyltransferase / dihydroorotase: CAD (308452994).
Carbamoyl phosphate <=> N-Carbamoyl-L-aspartate. Carbamoyl phosphate + L-Aspartate <=> Orthophosphate + N-Carbamoyl-L-aspartate (R01397, EC 2.1.3.2). Catalysed by carbamoyl-phosphate synthase / aspartate carbamoyltransferase / dihydroorotase: CAD.
N-Carbamoyl-L-aspartate <=> (S)-Dihydroorotate. (S)-Dihydroorotate + H2O <=> N-Carbamoyl-L-aspartate (R01993, EC 3.5.2.3). Catalysed by carbamoyl-phosphate synthase / aspartate carbamoyltransferase / dihydroorotase: CAD.
L-Histidine <=> Urocanate. L-Histidine <=> Urocanate + Ammonia (R01168, EC 4.3.1.3). Catalysed by histidine ammonia-lyase: HAL (308441955).
Urocanate <=> 4-Imidazolone-5-propanoate. 4-Imidazolone-5-propanoate <=> Urocanate + H2O (R02914, EC 4.2.1.49). Catalysed by urocanate hydratase: UROC1 (308447711).
L-Threonine <=> 2-Oxobutanoate. L-Threonine <=> 2-Oxobutanoate + Ammonia (R00996, EC 4.3.1.19). Catalysed by threonine dehydratase: LOC308446106 (308446106).
6-Pyruvoyltetrahydropterin <=> Tetrahydrobiopterin. Tetrahydrobiopterin + 2 NADP+ <=> 6-Pyruvoyltetrahydropterin + 2 NADPH + 2 H+ (R08208, EC 1.1.1.153). Catalysed by sepiapterin reductase: SPR (308442954).
dTMP <=> dTDP. ATP + dTMP <=> ADP + dTDP (R02094, EC 2.7.4.9). Catalysed by dTMP kinase: DTYMK (308446997).
UDP-N-acetyl-alpha-D-glucosamine <=> N-Acetyl-D-mannosamine. UDP-N-acetyl-alpha-D-glucosamine + H2O <=> N-Acetyl-D-mannosamine + UDP (R00414, EC 3.2.1.183). Catalysed by bifunctional UDP-N-acetylglucosamine 2-epimerase / N-acetylmannosamine kinase: GNE (308454962).
N-Acetyl-D-mannosamine <=> N-Acetyl-D-mannosamine 6-phosphate. ATP + N-Acetyl-D-mannosamine <=> ADP + N-Acetyl-D-mannosamine 6-phosphate (R02705, EC 2.7.1.60). Catalysed by bifunctional UDP-N-acetylglucosamine 2-epimerase / N-acetylmannosamine kinase: GNE.
N-Acetyl-alpha-D-glucosamine 1-phosphate <=> UDP-N-acetyl-alpha-D-glucosamine. UTP + N-Acetyl-alpha-D-glucosamine 1-phosphate <=> Diphosphate + UDP-N-acetyl-alpha-D-glucosamine (R00416, EC 2.7.7.23). Catalysed by UDP-N-acetylglucosamine/UDP-N-acetylgalactosamine diphosphorylase: UAP1 (308446675), UAP1L1 (308451112).
(2R)-3-Sulfolactate <=> 3-Sulfopyruvate. (2R)-3-Sulfolactate + NAD+ <=> 3-Sulfopyruvate + NADH + H+ (R07136, EC 1.1.1.37). Catalysed by malate dehydrogenase: MDH2.
N-Acetylornithine <=> L-Ornithine. N-Acetylornithine + H2O <=> Acetate + L-Ornithine (R00669, EC 3.5.1.14). Catalysed by aminoacylase: LOC308447569 (308447569).
L-Aspartate <=> beta-Alanine. L-Aspartate <=> beta-Alanine + CO2 (R00489, EC 4.1.1.15). Catalysed by glutamate decarboxylase: GAD2 (308443839), GAD1 (308445578).
Sphinganine <=> Dihydroceramide. Acyl-CoA + Sphinganine <=> CoA + Dihydroceramide (R06517, EC 2.3.1.297, 2.3.1.298). Catalysed by very-long-chain ceramide synthase / ultra-long-chain ceramide synthase: CERS3 (308447930).
N-Acylsphingosine <=> Sphingosine. N-Acylsphingosine + H2O <=> Fatty acid + Sphingosine (R01494, EC 3.5.1.23). Catalysed by alkaline ceramidase: ACER1 (308453454), ACER2 (308455677); acid ceramidase: ASAH1 (308443057).
(Glc)3 (GlcNAc)2 (Man)9 (Asn)1 <=> (Glc)2 (GlcNAc)2 (Man)9 (Asn)1. H2O + G00009 <=> beta-D-Glucose + G00171 (R05979, EC 3.2.1.106). Catalysed by mannosyl-oligosaccharide glucosidase: MOGS (308442667).
(GalNAc)2 (GlcA)1 (LIdoA)1 (S)2 <=> (GalNAc)2 (GlcA)1 (S)2. G13042 + H2O <=> G12336 + L-Iduronic acid (R07822, EC 3.2.1.76). Catalysed by L-iduronidase: IDUA.
Acetoacetate <=> (R)-3-Hydroxybutanoate. (R)-3-Hydroxybutanoate + NAD+ <=> Acetoacetate + NADH + H+ (R01361, EC 1.1.1.30). Catalysed by 3-hydroxybutyrate dehydrogenase: BDH1 (308447398), APOD (308447399).
Precursor Z <=> Molybdopterin. Precursor Z + 2 Thiocarboxy-[sulfur-carrier protein] <=> Molybdopterin + 2 Sulfur-carrier protein (R09395, EC 2.8.1.12). Catalysed by molybdopterin synthase catalytic subunit: MOCS2 (308455289).
Sarcosine <=> Glycine. Sarcosine + H2O + Oxygen <=> Glycine + Formaldehyde + Hydrogen peroxide (R00610, EC 1.5.3.1). Catalysed by sarcosine oxidase / L-pipecolate oxidase: PIPOX (308451623).
L-Serine <=> Pyruvate. L-Serine <=> Pyruvate + Ammonia (R00220, EC 4.3.1.19). Catalysed by threonine dehydratase: LOC308446106.
3-Aminopropanal <=> beta-Alanine. 3-Aminopropanal + NAD+ + H2O <=> beta-Alanine + NADH + H+ (R00904, EC 1.2.1.3). Catalysed by aldehyde dehydrogenase family 9 member A1: ALDH9A1 (308446932).
GDP-mannose <=> GDP-4-dehydro-6-deoxy-D-mannose. GDP-mannose <=> GDP-4-dehydro-6-deoxy-D-mannose + H2O (R00888, EC 4.2.1.47). Catalysed by GDPmannose 4,6-dehydratase: GMDS (308441312).
N-Acetyl-alpha-D-galactosamine 1-phosphate <=> UDP-N-acetyl-D-galactosamine. UTP + N-Acetyl-alpha-D-galactosamine 1-phosphate <=> Diphosphate + UDP-N-acetyl-D-galactosamine (R10183, EC 2.7.7.83). Catalysed by UDP-N-acetylglucosamine/UDP-N-acetylgalactosamine diphosphorylase: UAP1, UAP1L1.
Androstenedione <=> Testosterone. Testosterone + NAD+ <=> Androstenedione + NADH + H+ (R01836, EC 1.1.1.239). Catalysed by 17beta-estradiol 17-dehydrogenase / 3alpha(17beta)-hydroxysteroid dehydrogenase (NAD+): HSD17B2 (308448423).
Testosterone <=> Dihydrotestosterone. Dihydrotestosterone + NADP+ <=> Testosterone + NADPH + H+ (R02497, EC 1.3.1.22). Catalysed by 3-oxo-5-alpha-steroid 4-dehydrogenase 2: SRD5A2 (308455928); 3-oxo-5-alpha-steroid 4-dehydrogenase 3 / polyprenol reductase: SRD5A3 (308443194).
Cortisol <=> Cortisone. Cortisol + NADP+ <=> Cortisone + NADPH + H+ (R02836, EC 1.1.1.146). Catalysed by corticosteroid 11-beta-dehydrogenase isozyme 1: HSD11B1 (308452577), LOC308452767 (308452767), HSD11B1L (308453413).
IMP <=> N6-(1,2-Dicarboxyethyl)-AMP. GTP + IMP + L-Aspartate <=> GDP + Orthophosphate + N6-(1,2-Dicarboxyethyl)-AMP (R01135, EC 6.3.4.4). Catalysed by adenylosuccinate synthase: ADSS1 (308444925), ADSS2 (308457153).
Xanthosine 5'-phosphate <=> GMP. ATP + Xanthosine 5'-phosphate + Ammonia <=> AMP + Diphosphate + GMP (R01230, EC 6.3.5.2). Catalysed by GMP synthase (glutamine-hydrolysing): GMPS (308447282).
Xanthosine 5'-phosphate <=> GMP. ATP + Xanthosine 5'-phosphate + L-Glutamine + H2O <=> AMP + Diphosphate + GMP + L-Glutamate (R01231, EC 6.3.5.2). Catalysed by GMP synthase (glutamine-hydrolysing): GMPS.
UMP <=> UDP. ATP + UMP <=> ADP + UDP (R00158, EC 2.7.4.14). Catalysed by UMP-CMP kinase: CMPK1 (308446979).
Glycerone <=> Glycerone phosphate. ATP + Glycerone <=> ADP + Glycerone phosphate (R01011, EC 2.7.1.29). Catalysed by triose/dihydroxyacetone kinase / FAD-AMP lyase (cyclizing): TKFC (308444786).
L-Arginine <=> Agmatine. L-Arginine <=> Agmatine + CO2 (R00566, EC 4.1.1.19). Catalysed by arginine decarboxylase: AZIN2 (308452297).
N4-Acetylaminobutanal <=> 4-Acetamidobutanoate. N4-Acetylaminobutanal + NAD+ + H2O <=> 4-Acetamidobutanoate + NADH + H+ (R05050, EC 1.2.1.3). Catalysed by aldehyde dehydrogenase family 9 member A1: ALDH9A1.
(Xyl)1 (Ser)1 <=> (Gal)1 (Xyl)1 (Ser)1. UDP-D-galactose + G00154 <=> UDP + G00155 (R05926, EC 2.4.1.133). Catalysed by xylosylprotein 4-beta-galactosyltransferase: B4GALT7 (308449257).
L-Noradrenaline <=> L-Adrenaline. S-Adenosyl-L-methionine + L-Noradrenaline <=> S-Adenosyl-L-homocysteine + L-Adrenaline (R02533, EC 2.1.1.28). Catalysed by phenylethanolamine N-methyltransferase: PNMT (308452859).
Phenylpyruvate <=> L-Phenylalanine. L-Phenylalanine + 2-Oxoglutarate <=> Phenylpyruvate + L-Glutamate (R00694, EC 2.6.1.1, 2.6.1.5). Catalysed by tyrosine aminotransferase: TAT; aspartate aminotransferase, mitochondrial: GOT2.
L-Glutamate <=> 4-Aminobutanoate. L-Glutamate <=> 4-Aminobutanoate + CO2 (R00261, EC 4.1.1.15). Catalysed by glutamate decarboxylase: GAD2, GAD1.
(Gal)2 (GlcA)1 (GlcNAc)1 (Xyl)1 (Ser)1 <=> (Gal)2 (GlcA)2 (GlcNAc)1 (Xyl)1 (Ser)1. UDP-D-glucuronate + G00162 <=> UDP + G00163 (R05935, EC 2.4.1.225). Catalysed by glucuronyl/N-acetylglucosaminyl transferase EXT2: EXT2 (308444258).
GD3 <=> GT3. CMP-N-acetylneuraminate + GD3 <=> CMP + GT3 (R05947, EC 2.4.3.8). Catalysed by alpha-N-acetyl-neuraminate alpha-2,8-sialyltransferase (sialyltransferase 8E): ST8SIA5 (308455095).
L-Ornithine <=> Putrescine. L-Ornithine <=> Putrescine + CO2 (R00670, EC 4.1.1.17). Catalysed by ornithine decarboxylase: ODC1 (308456769).
Glucosylceramide <=> Lactosylceramide. Glucosylceramide + UDP-alpha-D-galactose <=> Lactosylceramide + UDP (R03354, EC 2.4.1.274). Catalysed by beta-1,4-galactosyltransferase 6: B4GALT6 (308441308); beta-1,4-galactosyltransferase 5: B4GALT5 (308450288).
Sphingosine <=> Sphingosine 1-phosphate. Sphingosine + ATP <=> Sphingosine 1-phosphate + ADP (R01926, EC 2.7.1.91). Catalysed by sphingosine kinase: SPHK1 (308450796).
Choline <=> Betaine aldehyde. Choline + Acceptor <=> Betaine aldehyde + Reduced acceptor (R01025, EC 1.1.99.1). Catalysed by choline dehydrogenase: CHDH (308447647).
Lc3Cer <=> Lc4Cer. UDP-D-galactose + Lc3Cer <=> UDP + Lc4Cer (R06006, EC 2.4.1.86). Catalysed by beta-1,3-galactosyltransferase 2: B3GALT2 (308446866).
Lc3Cer <=> Paragloboside. UDP-D-galactose + Lc3Cer <=> UDP + Paragloboside (R05977, EC 2.4.1.-). Catalysed by beta-1,4-galactosyltransferase 1: B4GALT1; beta-1,4-galactosyltransferase 2: B4GALT2; beta-1,4-galactosyltransferase 3: LOC308447652, B4GALT3.
D-Glucose 1-phosphate <=> D-Glucose 6-phosphate (R08639, EC 5.4.2.2). Catalysed by phosphoglucomutase: PGM1.
L-Fucose 1-phosphate <=> GDP-L-fucose. GTP + L-Fucose 1-phosphate <=> Diphosphate + GDP-L-fucose (R01951, EC 2.7.7.30). Catalysed by fucose-1-phosphate guanylyltransferase: FPGT (308446482).
Hexadecanoic acid <=> Palmitoyl-CoA. ATP + Hexadecanoic acid + CoA <=> AMP + Palmitoyl-CoA + Diphosphate (R01280, EC 6.2.1.3). Catalysed by long-chain-fatty-acid---CoA ligase: ACSL1 (308442519), ACSL5 (308445902), ACSL3 (308447449), ACSL4 (308449010), ACSL6 (308449230).
Ubiquinone + NADH + H+ => Ubiquinol + NAD+. Ubiquinone + NADH + H+ + 4 H+ <=> Ubiquinol + NAD+ + 4 H+ (R11945, EC 7.1.1.2). Catalysed by NADH dehydrogenase (ubiquinone) Fe-S protein 8: NDUFS8 (308445231); NADH dehydrogenase (ubiquinone) flavoprotein 1: NDUFV1 (308444979); NADH dehydrogenase (ubiquinone) flavoprotein 2: NDUFV2 (308441009).
(Glc)3 (GlcNAc)2 (Man)9 (PP-Dol)1 + Protein asparagine <=> Dolichyl diphosphate + (Glc)3 (GlcNAc)2 (Man)9 (Asn)1. Protein asparagine + G00008 <=> Dolichyl diphosphate + G00009 (R05976, EC 2.4.99.18). Catalysed by dolichyl-diphosphooligosaccharide---protein glycosyltransferase subunit 4: OST4 (308456882); dolichyl-diphosphooligosaccharide---protein glycosyltransferase: STT3B (308443580), STT3A (308452234); dolichyl-diphosphooligosaccharide---protein glycosyltransferase subunit 1 (ribophorin I): RPN1 (308447700); dolichyl-diphosphooligosaccharide---protein glycosyltransferase subunit 2 (ribophorin II): RPN2 (308450130); dolichyl-diphosphooligosaccharide---protein glycosyltransferase subunit DDOST/WBP1: DDOST (308452065).
ADP + Orthophosphate <=> ATP + H2O. ATP + H2O <=> ADP + Orthophosphate (R00086, EC 3.6.1.5). Catalysed by apyrase: ENTPD3 (308443824), ENTPD1 (308445887), LOC308451264 (308451264), ENTPD8 (308451266), LOC308451368 (308451368).
L-Lysine <=> N6-(L-1,3-Dicarboxypropyl)-L-lysine. N6-(L-1,3-Dicarboxypropyl)-L-lysine + NADP+ + H2O <=> L-Lysine + 2-Oxoglutarate + NADPH + H+ (R00716, EC 1.5.1.8). Catalysed by alpha-aminoadipic semialdehyde synthase: AASS (308442347).
N6-(L-1,3-Dicarboxypropyl)-L-lysine <=> L-2-Aminoadipate 6-semialdehyde. N6-(L-1,3-Dicarboxypropyl)-L-lysine + NAD+ + H2O <=> L-Glutamate + L-2-Aminoadipate 6-semialdehyde + NADH + H+ (R02313, EC 1.5.1.9). Catalysed by alpha-aminoadipic semialdehyde synthase: AASS.
2-Oxoadipate <=> Glutaryl-CoA. 2-Oxoadipate + CoA + NAD+ <=> Glutaryl-CoA + CO2 + NADH + H+ (R01933, EC 1.2.1.-). Catalysed by dihydrolipoyl dehydrogenase: DLD; 2-oxoglutarate dehydrogenase E2 component (dihydrolipoamide succinyltransferase): DLST.
Malonyl-[acyl-carrier protein] + Hexadecanoyl-[acp] <=> 3-Oxostearoyl-[acp]. Hexadecanoyl-[acp] + Malonyl-[acyl-carrier protein] <=> 3-Oxostearoyl-[acp] + Acyl-carrier protein + CO2 (R07762, EC 2.3.1.179). Catalysed by 3-oxoacyl-[acyl-carrier-protein] synthase II: OXSM.
Octanoyl-[acp] <=> Octanoic acid. Octanoyl-[acp] + H2O <=> Acyl-carrier protein + Octanoic acid (R08157, EC 3.1.2.21). Catalysed by medium-chain acyl-[acyl-carrier-protein] hydrolase: OLAH.
Decanoyl-[acp] <=> Decanoic acid. Decanoyl-[acp] + H2O <=> Acyl-carrier protein + Decanoic acid (R08158, EC 3.1.2.21). Catalysed by medium-chain acyl-[acyl-carrier-protein] hydrolase: OLAH.
Tetradecanoyl-[acp] <=> Tetradecanoic acid. Tetradecanoyl-[acp] + H2O <=> Acyl-carrier protein + Tetradecanoic acid (R08159, EC 3.1.2.14). Catalysed by fatty acid synthase, animal type: FASN.
Hexadecanoyl-[acp] <=> Hexadecanoic acid. Hexadecanoyl-[acp] + H2O <=> Acyl-carrier protein + Hexadecanoic acid (R01706, EC 2.3.1.85). Catalysed by fatty acid synthase, animal type: FASN.
Hexadecanoic acid <=> Palmitoyl-CoA. Palmitoyl-CoA + H2O <=> CoA + Hexadecanoic acid (R01274, EC 3.1.2.2, 3.1.2.22). Catalysed by palmitoyl-protein thioesterase: PPT1 (308452536); acyl-coenzyme A thioesterase 7: ACOT7 (308451896).
Links Retinyl palmitate and Hexadecanoic acid + Retinol. Retinyl palmitate + H2O <=> Retinol + Hexadecanoic acid (R02368, EC 3.1.1.-). Catalysed by patatin-like phospholipase domain-containing protein 4: PNPLA4 (308441327).
Retinol <=> Retinal. Retinol + NAD+ <=> Retinal + NADH + H+ (R02124, EC 1.1.1.105). Catalysed by dehydrogenase/reductase SDR family member 7C: DHRS7C (308450988).
Retinal <=> beta-Carotene. beta-Carotene + Oxygen <=> 2 Retinal (R00032, EC 1.13.11.63). Catalysed by beta-carotene 15,15'-dioxygenase: BCO1 (308448513).
Retinal <=> Retinoate. Retinal + NAD+ + H2O <=> Retinoate + NADH + H+ (R02123, EC 1.2.1.36). Catalysed by retinal dehydrogenase: ALDH1A3 (308447860), ALDH1A2 (308448250), ALDH1A1 (308455441).
Retinoate <=> all-trans-4-Hydroxyretinoic acid. Retinoate + [Reduced NADPH---hemoprotein reductase] + Oxygen <=> all-trans-4-Hydroxyretinoic acid + [Oxidized NADPH---hemoprotein reductase] + H2O (R08392, EC 1.14.14.1, 1.14.14.-). Catalysed by cytochrome P450 family 2 subfamily W1: CYP2W1 (308449589); cytochrome P450 family 3 subfamily A: LOC308449872 (308449872), LOC308449874 (308449874); cytochrome P450 family 26 subfamily B: CYP26B1 (308442596); cytochrome P450 family 26 subfamily C: CYP26C1 (308446006).
Retinal <=> Retinoate. Retinal + Oxygen + H2O <=> Retinoate + Hydrogen peroxide (R02125, EC 1.2.3.1). Catalysed by aldehyde oxidase: AOX1 (308445438).
Links Retinyl ester and 11-cis-Retinol. Retinyl ester + H2O <=> 11-cis-Retinol + Fatty acid (R08388, EC 3.1.1.64). Catalysed by retinoid isomerohydrolase / lutein isomerase: RPE65 (308446691).
Pantetheine 4'-phosphate <=> Dephospho-CoA. Dephospho-CoA + H2O <=> Pantetheine 4'-phosphate + AMP (R03036, EC 3.6.1.9). Catalysed by ectonucleotide pyrophosphatase/phosphodiesterase family member 1/3: ENPP3 (308456887), ENPP1 (308456888).
Acetyl-CoA <=> Malonyl-CoA. Malonyl-CoA <=> Acetyl-CoA + CO2 (R00233, EC 4.1.1.9). Catalysed by malonyl-CoA decarboxylase: MLYCD (308448391).
Malonyl-CoA <=> Very-long-chain 3-oxoacyl-CoA. Very-long-chain acyl-CoA + Malonyl-CoA <=> Very-long-chain 3-oxoacyl-CoA + CO2 + CoA (R10825, EC 2.3.1.199). Catalysed by elongation of very long chain fatty acids protein 5: ELOVL5 (308440528).
Acetoacetyl-CoA <=> Acetoacetate. Succinyl-CoA + Acetoacetate <=> Succinate + Acetoacetyl-CoA (R00410, EC 2.8.3.5). Catalysed by 3-oxoacid CoA-transferase: OXCT1 (308455714).
Cholesterol <=> Cholesterol sulfate. Cholesterol + Sulfate <=> Cholesterol sulfate + H2O (R08941, EC 3.1.6.2). Catalysed by steryl-sulfatase: STS (308441885).
Cholesterol <=> Cholesterol sulfate. Cholesterol + 3'-Phosphoadenylyl sulfate <=> Cholesterol sulfate + Adenosine 3',5'-bisphosphate (R08977, EC 2.8.2.2). Catalysed by alcohol sulfotransferase: LOC308454443 (308454443).
3alpha,7alpha-Dihydroxy-5beta-cholestane <=> 3alpha,7alpha,12alpha-Trihydroxy-5beta-cholestane. 3alpha,7alpha-Dihydroxy-5beta-cholestane + [Reduced NADPH---hemoprotein reductase] + Oxygen <=> 3alpha,7alpha,12alpha-Trihydroxy-5beta-cholestane + [Oxidized NADPH---hemoprotein reductase] + H2O (R07204, EC 1.14.14.139). Catalysed by sterol 12-alpha-hydroxylase: CYP8B1.
beta-Alanine <=> Carnosine. Carnosine + H2O <=> beta-Alanine + L-Histidine (R01166, EC 3.4.13.20). Catalysed by beta-Ala-His dipeptidase: CNDP1 (308441185).
beta-Alanine + N(pi)-Methyl-L-histidine <=> beta-Alanyl-N(pi)-methyl-L-histidine. beta-Alanyl-N(pi)-methyl-L-histidine + H2O <=> beta-Alanine + N(pi)-Methyl-L-histidine (R03288, EC 3.4.13.20). Catalysed by beta-Ala-His dipeptidase: CNDP1.
Propanoyl-CoA <=> 2-Methylacetoacetyl-CoA. Propanoyl-CoA + Acetyl-CoA <=> CoA + 2-Methylacetoacetyl-CoA (R00927, EC 2.3.1.16). Catalysed by acetyl-CoA acyltransferase 2: ACAA2.
L-Glutamate <=> L-Glutamine. L-Glutamine + H2O <=> L-Glutamate + Ammonia (R00256, EC 6.3.5.5). Catalysed by carbamoyl-phosphate synthase / aspartate carbamoyltransferase / dihydroorotase: CAD.
2-Oxoglutarate <=> L-Glutamate. L-Glutamate + NAD+ + H2O <=> 2-Oxoglutarate + Ammonia + NADH + H+ (R00243, EC 1.4.1.3). Catalysed by glutamate dehydrogenase (NAD(P)+): GLUD1.
Glycine + 2-Oxoglutarate <=> Glyoxylate + L-Glutamate. Glycine + H2O + Oxygen <=> Glyoxylate + Ammonia + Hydrogen peroxide (R00366, EC 1.4.3.3). Catalysed by D-amino-acid oxidase: DAO (308450520).

The pathway described above: Metabolic pathways - Bucephala clangula (common goldeneye)
KEGG pathway bcla01100
